One subsystem of Shewanella_baltica_S30_bc25_testmultiplegenomes (TheMEMOLab/SalmonMicrobialGenomeAtlas_SMGA), a genome-scale metabolic model of Shewanella baltica: 19 reactions and 17 genes.
The model file names no subsystems; reactions are grouped by the subsystem or pathway that their identifiers have in BiGG, VMH, KEGG or MetaCyc, so a group may be only a fragment of its pathway.

1. acetyl CoA propanoyl CoA 2 C acetyltransferase, EC 2.3.1.16, 2.3.1.9
   Acetyl-CoA + Propanoyl-CoA ⇌ CoA + 2-Methyl-3-acetoacetyl-CoA  (cytosol)
   Genes: Shewanella_baltica_S30_bc25__testmultiplegenomes.RAST.CDS.1591 or Shewanella_baltica_S30_bc25__testmultiplegenomes.RAST.CDS.17

2. 2S 3S 3 hydroxy 2 methylbutanoyl CoA NAD plus oxidoreductase, EC 1.1.1.178, 1.1.1.35
   NAD+ + (S)-3-Hydroxy-2-methylbutyryl-CoA ⇌ H+ + NADH + 2-Methyl-3-acetoacetyl-CoA  (cytosol)
   Genes: Shewanella_baltica_S30_bc25__testmultiplegenomes.RAST.CDS.18 or Shewanella_baltica_S30_bc25__testmultiplegenomes.RAST.CDS.1592

3. L leucine NAD plus oxidoreductase deaminating, EC 1.4.1.9
   H2O + NAD+ + L-Leucine ⇌ H+ + Ammonium + NADH + 4-Methyl-2-oxopentanoate  (cytosol)
   Genes: Shewanella_baltica_S30_bc25__testmultiplegenomes.RAST.CDS.1956

4. L Leucine 2 oxoglutarate aminotransferase, EC 2.6.1.42, 2.6.1.6, 2.6.1.67
   2-Oxoglutarate + L-Leucine ⇌ L-Glutamate + 4-Methyl-2-oxopentanoate  (cytosol)
   Genes: Shewanella_baltica_S30_bc25__testmultiplegenomes.RAST.CDS.331

5. R07601, EC 1.2.4.4
   H+ + Thiamine diphosphate + 4-Methyl-2-oxopentanoate → CO2 + 3-Methyl-1-hydroxybutyl-TPP  (cytosol)
   Genes: Shewanella_baltica_S30_bc25__testmultiplegenomes.RAST.CDS.2155 and Shewanella_baltica_S30_bc25__testmultiplegenomes.RAST.CDS.2156

6. L Valine 2 oxoglutarate aminotransferase, EC 2.6.1.42, 2.6.1.6
   2-Oxoglutarate + L-Valine ⇌ L-Glutamate + 3-Methyl-2-oxobutanoate  (cytosol)
   Genes: Shewanella_baltica_S30_bc25__testmultiplegenomes.RAST.CDS.331

7. L Valine NAD plus oxidoreductasedeaminating, EC 1.4.1.-, 1.4.1.23, 1.4.1.9
   H2O + NAD+ + L-Valine ⇌ H+ + Ammonium + NADH + 3-Methyl-2-oxobutanoate  (cytosol)
   Genes: Shewanella_baltica_S30_bc25__testmultiplegenomes.RAST.CDS.1956

8. R07599, EC 1.2.4.4
   H+ + Thiamine diphosphate + 3-Methyl-2-oxobutanoate → CO2 + 2m1hptpp  (cytosol)
   Genes: Shewanella_baltica_S30_bc25__testmultiplegenomes.RAST.CDS.2156 and Shewanella_baltica_S30_bc25__testmultiplegenomes.RAST.CDS.2155

9. R07600, EC 1.2.4.4
   Lipoamide + 2m1hptpp ⇌ Thiamine diphosphate + S-(2-Methylpropanoyl)-dihydrolipoamide  (cytosol)
   Genes: Shewanella_baltica_S30_bc25__testmultiplegenomes.RAST.CDS.2156 and Shewanella_baltica_S30_bc25__testmultiplegenomes.RAST.CDS.2155

10. 2 methylpropanoyl CoA enzyme N6 dihydrolipoyllysine S 2 methylpropanoyltransferase, EC 2.3.1.168
   Dihydrolipoamide + Isobutyryl-CoA ⇌ CoA + S-(2-Methylpropanoyl)-dihydrolipoamide  (cytosol)
   Genes: Shewanella_baltica_S30_bc25__testmultiplegenomes.RAST.CDS.2157

11. R07603, EC 1.2.4.4
   H+ + Thiamine diphosphate + (S)-3-Methyl-2-oxopentanoate → CO2 + 2m1hbtpp  (cytosol)
   Genes: Shewanella_baltica_S30_bc25__testmultiplegenomes.RAST.CDS.2156 and Shewanella_baltica_S30_bc25__testmultiplegenomes.RAST.CDS.2155

12. L Isoleucine 2 oxoglutarate aminotransferase, EC 2.6.1.42
   2-Oxoglutarate + L-Isoleucine ⇌ L-Glutamate + (S)-3-Methyl-2-oxopentanoate  (cytosol)
   Genes: Shewanella_baltica_S30_bc25__testmultiplegenomes.RAST.CDS.331

13. S 3 Hydroxy 3 methylglutaryl CoA hydro lyase trans 3 methylglutaconyl CoA forming, EC 4.2.1.18
   Hydroxymethylglutaryl CoA ⇌ H2O + 3-Methylglutaconyl-CoA  (cytosol)
   Genes: Shewanella_baltica_S30_bc25__testmultiplegenomes.RAST.CDS.1518

14. 3 methylbutanoyl CoA acceptor 2 3 oxidoreductase, EC 1.3.8.4, 1.3.99.10, 1.3.99.3
   FADH2 + 3-Methylbut-2-enoyl-CoA → H+ + FAD + Isovaleryl-CoA  (cytosol)
   Genes: Shewanella_baltica_S30_bc25__testmultiplegenomes.RAST.CDS.1520

15. 3 Methylcrotonoyl CoA carbon dioxide ligase ADP forming, EC 6.4.1.4
   ATP + Bicarbonate + 3-Methylbut-2-enoyl-CoA → H+ + ADP + Phosphate + 3-Methylglutaconyl-CoA  (cytosol)
   Genes: Shewanella_baltica_S30_bc25__testmultiplegenomes.RAST.CDS.1517 or Shewanella_baltica_S30_bc25__testmultiplegenomes.RAST.CDS.1519

16. L Alanine 3 oxopropanoate aminotransferase, EC 2.6.1.18
   L-Alanine + 2-Methyl-3-oxopropanoate ⇌ Pyruvate + 3aib_L  (cytosol)
   Genes: Shewanella_baltica_S30_bc25__testmultiplegenomes.RAST.CDS.3399

17. 2S 3S 3 Hydroxy 2 methylbutanoyl CoA hydro liase, EC 4.2.1.17
   (S)-3-Hydroxy-2-methylbutyryl-CoA ⇌ H2O + Trans-2-Methylbut-2-enoyl-CoA  (cytosol)
   Genes: Shewanella_baltica_S30_bc25__testmultiplegenomes.RAST.CDS.563 or Shewanella_baltica_S30_bc25__testmultiplegenomes.RAST.CDS.1592 or Shewanella_baltica_S30_bc25__testmultiplegenomes.RAST.CDS.3821 or Shewanella_baltica_S30_bc25__testmultiplegenomes.RAST.CDS.18

18. S 3 Hydroxyisobutyryl CoA hydro lyase, EC 4.2.1.17
   H2O + 2-Methylprop-2-enoyl-CoA ⇌ (S)-3-Hydroxyisobutyryl-CoA  (cytosol)
   Genes: Shewanella_baltica_S30_bc25__testmultiplegenomes.RAST.CDS.1592 or Shewanella_baltica_S30_bc25__testmultiplegenomes.RAST.CDS.563 or Shewanella_baltica_S30_bc25__testmultiplegenomes.RAST.CDS.18 or Shewanella_baltica_S30_bc25__testmultiplegenomes.RAST.CDS.3821

19. S 3 Hydroxyisobutyryl CoA hydrolase, EC 3.1.2.4
   H2O + (S)-3-Hydroxyisobutyryl-CoA → H+ + CoA + 3-Hydroxy-2-methylpropanoate  (cytosol)
   Genes: Shewanella_baltica_S30_bc25__testmultiplegenomes.RAST.CDS.3019

Subsystem: Valine, leucine and isoleucine degradation